KBase model GCF_000317495.1: Alternate Carbon Metabolism
Organism: Crinalium epipsammum PCC 9333
5 reactions and 5 genes.
The model file names no subsystems; reactions are grouped by the subsystem or pathway that their identifiers have in BiGG, VMH, KEGG or MetaCyc, so a group may be only a fragment of its pathway.

reaction | equation | compartment | EC | gene rule | PMID
rxn00816_c0: Lactose galactohydrolase | H2O + LACT ⇌ D-Glucose + Galactose | cytosol | 3.2.1.108, 3.2.1.23 | CRI9333_RS17380 | -
rxn08129_c0: Amylomaltase (maltohexaose) | Maltose + Maltohexaose ⇌ D-Glucose + Maltoheptaose | cytosol | 2.4.1.25 | CRI9333_RS20320 | -
rxn08655_c0: Glycolate oxidase | Glycolate + Ubiquinone-8 ⇌ Glyoxalate + Ubiquinol-8 | cytosol | - | CRI9333_RS00175 and CRI9333_RS00180 and CRI9333_RS00510 | -
rxn08656_c0: Glycolate oxidase | Glycolate + Menaquinone 8 → Glyoxalate + Menaquinol 8 | cytosol | - | CRI9333_RS00175 and CRI9333_RS00180 and CRI9333_RS00510 | -
rxn08657_c0: Glycolate oxidase | Glycolate + 2-Demethylmenaquinone 8 → Glyoxalate + 2-Demethylmenaquinol 8 | cytosol | - | CRI9333_RS00175 and CRI9333_RS00180 and CRI9333_RS00510 | -